One subsystem of AGORA2 Escherichia coli KTE49, a genome-scale metabolic model of Escherichia coli KTE49, version 2.01: 30 reactions and 49 genes.

1. 5-dehydro-D-gluconate reductase, EC 1.1.1.69
   5-Dehydro-D-gluconate + H+ + NADPH ⇌ D-gluconate + NADP+  (cytosol)
   MetaNetX MNXR7181

2. Gluconate dehydratase, EC 4.2.1.39
   D-gluconate → 2-Dehydro-3-deoxy-D-gluconate + H2O  (cytosol)
   Genes: WP_001044501.1
   MetaNetX MNXR7637

3. gluconokinase, EC 2.7.1.12
   ATP + D-gluconate → 6-Phospho-D-gluconate + ADP + H+  (cytosol)
   Genes: (A1S7_RS03165 or WP_000108320.1) or (WP_000108320.1 or A1S7_RS03165)
   Rhea 19436; KEGG R01737; MetaNetX MNXR100390

4. 6-phosphogluconate dehydratase, EC 4.2.1.12
   6-Phospho-D-gluconate → 2-Dehydro-3-deoxy-D-gluconate 6-phosphate + H2O  (cytosol)
   Genes: 1182656.3.2683_2.peg
   MetaNetX MNXR1874

5. 2-dehydro-3-deoxy-phosphogluconate aldolase, EC 4.1.2.14
   2-Dehydro-3-deoxy-D-gluconate 6-phosphate → Glyceraldehyde 3-phosphate + Pyruvate  (cytosol)

6. 2-Deoxy-D-ribose-5-phosphate acetaldehyde-lyase, EC 4.1.2.4
   2-deoxy-D-ribose 5-phosphate(2-) ⇌ Acetaldehyde + Glyceraldehyde 3-phosphate  (cytosol)
   Genes: A1S7_RS21310
   MetaNetX MNXR50871

7. Transaldolase, EC 2.2.1.2
   Glyceraldehyde 3-phosphate + Sedoheptulose 7-phosphate ⇌ D-Erythrose 4-phosphate + D-Fructose 6-phosphate  (cytosol)
   Genes: 1182656.3.1512_41.peg or 1182656.3.3441_41.peg or 1182656.3.707_41.peg
   KEGG R01827; MetaNetX MNXR104715

8. Sedoheptulose 1,7-bisphosphate D-glyceraldehyde-3-phosphate-lyase, EC 4.1.2.13
   Sedoheptulose 1,7-bisphosphate ⇌ Dihydroxyacetone phosphate + D-Erythrose 4-phosphate  (cytosol)
   Genes: A1S7_RS06080 or A1S7_RS09885 or WP_000440772.1
   MetaNetX MNXR2186

9. Transketolase, EC 2.2.1.1
   D-Erythrose 4-phosphate + D-xylulose 5-phosphate(2-) ⇌ D-Fructose 6-phosphate + Glyceraldehyde 3-phosphate  (cytosol)
   Genes: 1182656.3.1270_44.peg or 1182656.3.1271_43.peg or 1182656.3.3442_42.peg or 1182656.3.3896_42.peg or 1182656.3.4926_42.peg
   KEGG R01830; MetaNetX MNXR104869

10. D-xylulose-5-phosphate:thiamin diphosphate glycolaldehydetransferase
   H+ + Thiamine diphosphate + D-xylulose 5-phosphate(2-) ⇌ alpha,beta-Dihydroxyethyl-ThDP + Glyceraldehyde 3-phosphate  (cytosol)
   Genes: WP_000006816.1

11. Transketolase, EC 2.2.1.1
   alpha-D-Ribose 5-phosphate + D-xylulose 5-phosphate(2-) ⇌ Glyceraldehyde 3-phosphate + Sedoheptulose 7-phosphate  (cytosol)
   Genes: 1182656.3.1270_44.peg or 1182656.3.1271_43.peg or 1182656.3.3442_42.peg or 1182656.3.3896_42.peg or 1182656.3.4926_42.peg
   MetaNetX MNXR104868

12. ATPSedoheptulose 7-phosphate 1-phosphotransferase, EC 2.7.1.11
   ATP + Sedoheptulose 7-phosphate → ADP + H+ + Sedoheptulose 1,7-bisphosphate  (cytosol)
   Genes: A1S7_RS00485
   MetaNetX MNXR4174

13. Phosphogluconate Dehydrogenase, EC 1.1.1.351, 1.1.1.44
   6-Phospho-D-gluconate + NADP+ → CO2 + NADPH + D-ribulose 5-phosphate(2-)  (cytosol)
   Genes: 1182656.3.3027_18.peg
   Rhea 10119; KEGG R01528; MetaNetX MNXR100389

14. Ribulose 5-Phosphate 3-Epimerase, EC 5.1.3.1
   D-ribulose 5-phosphate(2-) ⇌ D-xylulose 5-phosphate(2-)  (cytosol)
   Genes: (WP_000816280.1 or A1S7_RS03430) or (A1S7_RS10140 or WP_001100793.1)
   KEGG R01529; MetaNetX MNXR104083

15. Ribose-5-Phosphate Isomerase, EC 5.3.1.6
   alpha-D-Ribose 5-phosphate ⇌ D-ribulose 5-phosphate(2-)  (cytosol)
   Genes: 1182656.3.303_40.peg
   MetaNetX MNXR104084

16. Deoxyribokinase, EC 2.7.1.15
   ATP + 2-deoxy-D-ribose → 2-deoxy-D-ribose 5-phosphate(2-) + ADP + H+  (cytosol)
   Genes: WP_000285500.1 or WP_000196715.1 or A1S7_RS21995 or WP_001361791.1 or WP_000350265.1 or A1S7_RS20880 or A1S7_RS01565
   Rhea 30874; KEGG R02750; MetaNetX MNXR97781

17. 2-Deoxy-D-Ribose 1-Phosphate 1, 5-Phosphomutase Ec:5.4.2.7
   2-Deoxy-D-ribose 1-phosphate ⇌ 2-deoxy-D-ribose 5-phosphate(2-)  (cytosol)
   Genes: (WP_000816460.1 or WP_000090646.1 or A1S7_RS21300) or A1S7_RS22645
   MetaNetX MNXR4396

18. glucose 6-phosphate dehydrogenase
   D-Glucose 6-phosphate + NADP+ → 6-phospho-D-glucono-1,5-lactone + H+ + NADPH  (cytosol)
   Genes: WP_000301727.1 or A1S7_RS11885

19. 6-Phosphogluconolactonase, EC 3.1.1.31
   6-phospho-D-glucono-1,5-lactone + H2O → 6-Phospho-D-gluconate + H+  (cytosol)
   Genes: 1182656.3.1452_32.peg
   Rhea 12559; KEGG R02035; MetaNetX MNXR102539

20. Glucose dehydrogenase (ubiquinone-8 as acceptor), periplasmatic
   D-glucose [periplasm] + H2O [periplasm] + Ubiquinone-8 [cytosol] → D-gluconate [periplasm] + H+ [periplasm] + Ubiquinol-8 [cytosol]

21. beta-D-Glucose:quinone 1-oxoreductase (menaquinone)
   beta D-glucose + Menaquinone 8 ⇌ Gluconolactone + Menaquinol 8  (cytosol)
   Genes: 1182656.3.835_17.peg

22. beta-D-Glucose:quinone 1-oxoreductase (ubiquinone), irreversible
   beta D-glucose + Ubiquinone-8 → Gluconolactone + Ubiquinol-8  (cytosol)
   Genes: 1182656.3.835_17.peg

23. ATP:Sedoheptulose 1-Phosphotransferase, EC 2.7.1.3
   Sedoheptulose + ATP ⇌ Sedoheptulose 1-phosphate + ADP + H+  (cytosol)
   Genes: A1S7_RS00195
   KEGG R03819

24. L-idonate 5-dehydrogenase, EC 1.1.1.264
   5-Dehydro-D-gluconate + H+ + NADH ⇌ L-Idonate + NAD+  (cytosol)
   MetaNetX MNXR21918

25. Phosphopentomutase, EC 5.4.2.-, 5.4.2.2, 5.4.2.7
   alpha-D-Ribose 1-phosphate ⇌ alpha-D-Ribose 5-phosphate  (cytosol)
   Genes: (WP_000816460.1 or WP_000090646.1 or A1S7_RS21300) or (WP_000775770.1 or A1S7_RS13855) or A1S7_RS22645
   MetaNetX MNXR103115

26. Phosphoribosylpyrophosphate Synthetase, EC 2.7.6.1
   ATP + alpha-D-Ribose 5-phosphate ⇌ AMP + H+ + 5-Phospho-alpha-D-ribose 1-diphosphate  (cytosol)
   Genes: WP_001298109.1 or A1S7_RS14695
   MetaNetX MNXR103215

27. Ribokinase, EC 2.7.1.15
   ATP + D-ribose → ADP + H+ + alpha-D-Ribose 5-phosphate  (cytosol)
   Genes: A1S7_RS01565 or A1S7_RS20880 or WP_000350265.1 or WP_001361791.1 or WP_000196715.1 or WP_000285500.1 or A1S7_RS21995
   MetaNetX MNXR103431

28. D-Ribulokinase, EC 2.7.1.47
   ATP + D-ribulose → ADP + H+ + D-ribulose 5-phosphate(2-)  (cytosol)
   Genes: (WP_000951881.1 or A1S7_RS20890) or (A1S7_RS09850 or WP_001195621.1)

29. L-ribulokinase (L-ribulose), EC 2.7.1.16
   ATP + L-Ribulose → ADP + H+ + L-Ribulose 5-phosphate  (cytosol)
   Genes: WP_000951881.1 or A1S7_RS20890
   MetaNetX MNXR5448

30. Xylulokinase, EC 2.7.1.17
   ATP + D-xylulose → ADP + H+ + D-xylulose 5-phosphate(2-)  (cytosol)
   Genes: A1S7_RS02510
   KEGG R01639; MetaNetX MNXR105255

Subsystem: Pentose phosphate pathway